Valine, leucine and isoleucine degradation in Erwinia billingiae (strain Eb661)
Subsystem of Path2Models BMID000000141776, a genome-scale metabolic model of Erwinia billingiae (strain Eb661). It holds 19 reactions and 20 genes.
The model assigns no subsystems; reactions are grouped by the KEGG pathway of their KEGG reaction, so a group may be only a fragment of its pathway. Arrows are two-way because the pipeline did not curate directions.

- H2O + 3-methylbut-2-enoyl-CoA ⇌ 3-hydroxyisovaleryl-CoA in the intracellular. 3-Hydroxyisopentyl-CoA hydro-lyase (EC 4.2.1.17), encoded by fadB or fadJ. KEGG R04137.
- CoA + 2-methylacetoacetyl-CoA(4-) ⇌ acetyl-CoA(4-) + propionyl-CoA(4-) in the intracellular. acetyl-CoA:propanoyl-CoA 2-C-acetyltransferase (EC 2.3.1.16, 2.3.1.9), encoded by fadA or fadI. KEGG R00927.
- CoA + NAD(+) + (S)-methylmalonate semialdehyde ⇌ NADH(2-) + CO(2) + propionyl-CoA(4-) in the intracellular. (S)-Methylmalonate semialdehyde:NAD+ oxidoreductase (CoA-propanoylating) (EC 1.2.1.27), encoded by EBC_RS23025. KEGG R00935.
- 2 H(+) + (S)-3-methyl-2-oxovalerate + Thiamine diphosphate ⇌ CO(2) + 2-Methyl-1-hydroxybutyl-TPP in the intracellular. R07603 (EC 1.2.4.4), encoded by lpdA. KEGG R07603.
- H(+) + [Dihydrolipoyllysine-residue (2-methylpropanoyl)transferase] S-(2-methylbutanoyl)dihydrolipoyllysine + Thiamine diphosphate ⇌ 2-Methyl-1-hydroxybutyl-TPP + Enzyme N6-(lipoyl)lysine in the intracellular. R07604 (EC 1.2.4.4), encoded by lpdA. KEGG R07604.
- H(+) + NADH(2-) + Enzyme N6-(lipoyl)lysine ⇌ dihydrolipoylprotein + NAD(+) in the intracellular. enzyme N6-(dihydrolipoyl)lysine:NAD+ oxidoreductase (EC 1.8.1.4), encoded by lpdA or sucA or odhB or aceE or aceF. KEGG R07618.
- dihydrolipoylprotein + 2-methylbutanoyl-CoA ⇌ CoA + [Dihydrolipoyllysine-residue (2-methylpropanoyl)transferase] S-(2-methylbutanoyl)dihydrolipoyllysine in the intracellular. (S)-2-methylbutanoyl-CoA:enzyme N6-(dihydrolipoyl)lysine S-(2-methylbutanoyl)transferase (EC 2.3.1.168), encoded by lpdA. KEGG R03174.
- 3-hydroxy-2-isobutyrate + NAD(+) ⇌ H(+) + NADH(2-) + (S)-methylmalonate semialdehyde in the intracellular. 3-Hydroxy-2-methylpropanoate:NAD+ oxidoreductase (EC 1.1.1.31, 1.1.1.35), encoded by fadB or fadJ or EBC_RS12025 or MetaCyc_GHYX_4391_MONOMER. KEGG R05066.
- H2O + NAD(+) + (S)-methylmalonate semialdehyde ⇌ 2 H(+) + NADH(2-) + methylmalonate(2-) in the intracellular. (S)-Methylmalonate semialdehyde:NAD+ oxidoreductase (EC 1.2.1.3), encoded by exaC or EBC_RS15905. KEGG R03869.
- H(+) + NADH(2-) + 2-methylacetoacetyl-CoA(4-) ⇌ (2S,3S)-3-hydroxy-2-methylbutanoyl-CoA(4-) + NAD(+) in the intracellular. (2S,3S)-3-hydroxy-2-methylbutanoyl-CoA:NAD+ oxidoreductase (EC 1.1.1.178, 1.1.1.35), encoded by fadB or fadJ. KEGG R04203.
- H2O + 2-methylbut-2-enoyl-CoA ⇌ (2S,3S)-3-hydroxy-2-methylbutanoyl-CoA(4-) in the intracellular. (2S,3S)-3-Hydroxy-2-methylbutanoyl-CoA hydro-liase (EC 4.2.1.17), encoded by fadB or fadJ. KEGG R04204.
- H(+) + NADH(2-) + NH4(+) + 4-methyl-2-oxopentanoate ⇌ L-leucine zwitterion + H2O + NAD(+) in the intracellular. L-leucine:NAD+ oxidoreductase (deaminating) (EC 1.4.1.9), encoded by EBC_RS02350. KEGG R01088.
- 4-methyl-2-oxopentanoate + L-glutamate ⇌ L-leucine zwitterion + 2-oxoglutarate in the intracellular. L-Leucine:2-oxoglutarate aminotransferase (EC 2.6.1.42, 2.6.1.6, 2.6.1.67), encoded by EBC_RS02350 or MetaCyc_GHYX_196_MONOMER. KEGG R01090.
- 3-methyl-2-oxobutanoate + L-glutamate ⇌ L-valine zwitterion + 2-oxoglutarate in the intracellular. L-Valine:2-oxoglutarate aminotransferase (EC 2.6.1.42, 2.6.1.6), encoded by EBC_RS02350 or EBC_RS17115 or EBC_RS24410 or MetaCyc_GHYX_196_MONOMER. KEGG R01214.
- 2-oxoglutarate + L-isoleucine zwitterion ⇌ (S)-3-methyl-2-oxovalerate + L-glutamate in the intracellular. L-Isoleucine:2-oxoglutarate aminotransferase (EC 2.6.1.42, 2.6.1.67), encoded by EBC_RS02350 or MetaCyc_GHYX_196_MONOMER. KEGG R02199.
- H2O + L-isoleucine zwitterion + dioxygen ⇌ NH4(+) + hydrogen peroxide + (S)-3-methyl-2-oxovalerate in the intracellular. L-Isoleucine:oxygen oxidoreductase (deaminating) (EC 1.4.3.2), encoded by EBC_RS02350. KEGG R02197.
- H(+) + NADH(2-) + NH4(+) + 3-methyl-2-oxobutanoate ⇌ L-valine zwitterion + H2O + NAD(+) in the intracellular. L-Valine:NAD+ oxidoreductase(deaminating) (EC 1.4.1.23, 1.4.1.9), encoded by EBC_RS02350 or EBC_RS17115 or EBC_RS24410. KEGG R01434.
- 2-oxoglutarate + (S)-3-aminoisobutyric acid zwitterion ⇌ L-glutamate + (S)-methylmalonate semialdehyde in the intracellular. L-3-amino-isobutanoate:2-oxoglutarate aminotransferase (EC 2.6.1.22), encoded by gabT or MetaCyc_GHYX_2397_MONOMER. KEGG R04188.
- H2O + methacrylyl-CoA ⇌ (S)-3-hydroxyisobutyryl-CoA in the intracellular. (S)-3-Hydroxyisobutyryl-CoA hydro-lyase (EC 4.2.1.17), encoded by fadB or fadJ. KEGG R04224.

Genes: lpdA, sucA, odhB, aceE, aceF, fadB, fadJ, EBC_RS02350, EBC_RS17115, EBC_RS24410, MetaCyc_GHYX_196_MONOMER, fadA, fadI, EBC_RS12025, MetaCyc_GHYX_4391_MONOMER, exaC, EBC_RS15905, EBC_RS23025, gabT, MetaCyc_GHYX_2397_MONOMER